# Phospholipid Biosynthesis CL(17:0cycw7/16:0/17:0cycw7/16:0) (SMP0001696, PW001681)

Organism: Escherichia coli
Category: Metabolite Pathway / Metabolic

## Summary
Phospholipids are membrane components in E. coli. The major phospholipids of E. coli are phosphatidylethanolamine, phosphatidylglycerol, and cardiolipin. All phospholipids contain sn-glycerol-3-phosphate esterified with fatty acids at the sn-1 and sn-2 positions. The reaction starts from a glycerone phosphate (dihydroxyacetone phosphate) produced in glycolysis. The glycerone phosphate is transformed into an sn-glycerol 3-phosphate (glycerol 3 phosphate) by NADPH-driven glycerol-3-phosphate dehydrogenase. sn-Glycerol 3-phosphate is transformed to a 1-acyl-sn-glycerol 3-phosphate (lysophosphatidic acid). This can be achieved by an sn-glycerol-3-phosphate acyltransferase that interacts either with a long-chain acyl-CoA or with an acyl-[acp]. The 1-acyl-sn-glycerol 3-phosphate is transformed into a 1,2-diacyl-sn-glycerol 3-phosphate (phosphatidic acid) through a 1-acylglycerol-3-phosphate O-acyltransferase. This compound is then converted into a CPD-diacylglycerol through a CTP phosphatidate cytididyltransferase. CPD-diacylglycerol can be transformed either into an L-1-phosphatidylserine or an L-1-phosphatidylglycerol-phosphate through a phosphatidylserine synthase or a phosphatidylglycerophosphate synthase, respectively. The L-1-phosphatidylserine transforms into L-1-phosphatidylethanolamine through a phosphatidylserine decarboxylase. On the other hand, L-1-phosphatidylglycerol-phosphate gets transformed into an L-1-phosphatidyl-glycerol through a phosphatidylglycerophosphatase. These 2 products combine to produce a cardiolipin and an ethanolamine. The L-1 phosphatidyl-glycerol can also interact with cardiolipin synthase resulting in a glycerol and a cardiolipin.

## Reactions and transport
1. Dihydroxyacetone phosphate + Hydrogen Ion + NADPH => NADP + Glycerol 3-phosphate; catalysed by glycerol-3-phosphate dehydrogenase (aerobic) (gpsA); EC 1.1.1.94
2. Acyl carrier protein (acpP) + Glycerol 3-phosphate => Acyl carrier protein (acpP) + LPA(18:1(9Z)/0:0); catalysed by Glycerol-3-phosphate acyltransferase (plsB)
3. LPA(18:1(9Z)/0:0) + Stearoyl-CoA => Coenzyme A + DG(19:1(9Z)/18:1(9Z)/0:0); catalysed by 1-acyl-sn-glycerol-3-phosphate acyltransferase (plsC)
4. Cytidine triphosphate + Hydrogen Ion + DG(19:1(9Z)/18:1(9Z)/0:0) => CDP-DG(19:1(9Z)/18:1(9Z)) + Pyrophosphate; catalysed by Phosphatidate cytidylyltransferase (cdsA)
5. CDP-DG(19:1(9Z)/18:1(9Z)) + Glycerol 3-phosphate => Cytidine monophosphate + Hydrogen Ion + PGP(18:1(9Z)/18:1(9Z)); catalysed by CDP-diacylglycerol--glycerol-3-phosphate 3-phosphatidyltransferase (pgsA)
6. CDP-DG(19:1(9Z)/18:1(9Z)) + L-Serine => Cytidine monophosphate + Hydrogen Ion + PS(19:iso/18:1(9Z)); catalysed by CDP-diacylglycerol--serine O-phosphatidyltransferase (pssA)
7. Acyl carrier protein (acpP) + LPA(18:1(9Z)/0:0) => Acyl carrier protein (acpP) + DG(19:1(9Z)/18:1(9Z)/0:0); catalysed by 1-acyl-sn-glycerol-3-phosphate acyltransferase (plsC)
8. Octadecenoyl-CoA (N-C18:1CoA) + Glycerol 3-phosphate => Coenzyme A + LPA(18:1(9Z)/0:0); catalysed by Glycerol-3-phosphate acyltransferase (plsB)
9. Hydrogen Ion + PS(17:0/17:0) => PE(17:0cycw7c/17:0cycw7c) + Carbon dioxide; catalysed by Phosphatidylserine decarboxylase proenzyme (psd)
10. Water + PGP(16:0/16:0) => PG(16:0/16:0) + Phosphate; catalysed by phosphatidylglycerophosphatase (pgpB, pgpA)
11. PG(16:0/16:0) + PE(17:0cycw7c/17:0cycw7c) => Ethanolamine + CL(17:0cycw7c/16:0/17:0cycw7c/16:0); catalysed by cardiolipin synthase c (clsC)

## Linked pathways
glycolysis and pyruvate dehydrogenase (SMP00807)

## Proteins
1-acyl-sn-glycerol-3-phosphate acyltransferase (plsC, P26647); Glycerol-3-phosphate dehydrogenase [NAD(P)+] (gpsA, P0A6S7); Phosphatidylglycerophosphatase A (pgpA, P18200); CDP-diacylglycerol--serine O-phosphatidyltransferase (pssA, P23830); Acyl carrier protein (acpP, P0A6A8); Glycerol-3-phosphate acyltransferase (plsB, P0A7A7); CDP-diacylglycerol--glycerol-3-phosphate 3-phosphatidyltransferase (pgsA, P0ABF8); cardiolipin synthase c (clsC, P75919); Phosphatidate cytidylyltransferase (cdsA, P0ABG1); Phosphatidylserine decarboxylase proenzyme (psd, P0A8K1); Phosphatidylglycerophosphatase B (pgpB, P0A924)

## Metabolites
CDP-DG(19:1(9Z)/18:1(9Z)); CL(17:0cycw7c/16:0/17:0cycw7c/16:0); Carbon dioxide; Coenzyme A; Cytidine monophosphate; Cytidine triphosphate; DG(19:1(9Z)/18:1(9Z)/0:0); Dihydroxyacetone phosphate; Ethanolamine; Glycerol 3-phosphate; Hydrogen Ion; L-Serine; LPA(18:1(9Z)/0:0); NADP; NADPH; Octadecenoyl-CoA (N-C18:1CoA); PE(17:0cycw7c/17:0cycw7c); PG(16:0/16:0); PGP(16:0/16:0); PGP(18:1(9Z)/18:1(9Z)); PS(17:0/17:0); PS(19:iso/18:1(9Z)); Phosphate; Pyrophosphate; Stearoyl-CoA; Water

## References
PMID 26443744, PMID 8041620, PMID 9278503, PMID 16738553, PMID 10074094, PMID 6251087, PMID 6997313, PMID 1557036, PMID 2995358, PMID 2002065, PMID 9205837, PMID 3042771, PMID 7610040, PMID 3003065, PMID 8195097, PMID 9097040, PMID 2846511, PMID 8940025